KBase model GCF_001307545.1: genome-scale metabolic model of Mycolicibacterium fortuitum

The model has 1275 reactions, 1154 metabolites and 1130 genes. Metabolites by compartment: cytosol 1057, extracellular space 97.
The model file names no subsystems; reactions are grouped by the subsystem or pathway that their identifiers have in BiGG, VMH, KEGG or MetaCyc, so a group may be only a fragment of its pathway.

Subsystems (reactions, genes):
- Reactions with no subsystem: 266, 336
- Exchange and demand reactions: 100, 0
- Glycerophospholipid metabolism: 93, 21
- Transport: 64, 65
- Purine metabolism: 53, 59
- Porphyrin and chlorophyll metabolism: 36, 25
- Fatty acid biosynthesis: 36, 92
- Transport, Inner Membrane: 34, 44
- Pyrimidine metabolism: 31, 33
- Valine, leucine and isoleucine degradation: 26, 83
- Arginine and proline metabolism: 23, 41
- Glycine, serine and threonine metabolism: 23, 38
- Glycolysis / Gluconeogenesis: 19, 58
- Phenylalanine, tyrosine and tryptophan biosynthesis: 19, 19
- Fatty acid elongation: 17, 60
- Ubiquinone and other terpenoid-quinone biosynthesis: 17, 20
- Alanine, aspartate and glutamate metabolism: 17, 35
- Nicotinate and nicotinamide metabolism: 14, 14
- Pentose phosphate pathway: 14, 14
- Folate biosynthesis: 13, 11
- Inorganic Ion Transport and Metabolism: 13, 26
- Cysteine and methionine metabolism: 13, 15
- Starch and sucrose metabolism: 12, 8
- Terpenoid backbone biosynthesis: 12, 8
- Phenylalanine metabolism: 11, 24
- Citrate cycle (TCA cycle): 11, 10
- Pantothenate and CoA biosynthesis: 11, 14
- Histidine metabolism: 11, 31
- Propanoate metabolism: 11, 12
- Oxidative Phosphorylation: 10, 31
- Valine, leucine and isoleucine biosynthesis: 10, 11
- Amino sugar and nucleotide sugar metabolism: 10, 12
- Riboflavin metabolism: 9, 6
- Glyoxylate and dicarboxylate metabolism: 9, 36
- Pyruvate metabolism: 8, 10
- Lysine biosynthesis: 8, 6
- Peptidoglycan biosynthesis: 7, 7
- Nitrogen metabolism: 7, 11
- Fatty Acid Degradation: 7, 81
- beta-Alanine metabolism: 6, 57
- Vitamin B6 metabolism: 6, 8
- Thiamine metabolism: 6, 5
- One carbon pool by folate: 6, 5
- Cofactor and Prosthetic Group Biosynthesis: 5, 12
- Streptomycin biosynthesis: 5, 5
- Alternate Carbon Metabolism: 5, 4
- Tyrosine metabolism: 5, 3
- Sulfur metabolism: 5, 5
- Fructose and mannose metabolism: 4, 6
- Galactose metabolism: 4, 9
- Benzoate degradation: 3, 8
- Methane metabolism: 3, 4
- Taurine and hypotaurine metabolism: 3, 5
- Inositol phosphate metabolism: 3, 2
- Carbon fixation in photosynthetic organisms: 3, 4
- Citric Acid Cycle: 3, 8
- D-Glutamine and D-glutamate metabolism: 3, 4
- Glutathione metabolism: 3, 11
- Naphthalene degradation: 3, 3
- Biotin metabolism: 3, 3
- Glycerolipid metabolism: 3, 37
- Cysteine Metabolism: 2, 5
- Ascorbate and aldarate metabolism: 2, 1
- Transport, Vacuolar: 2, 1
- Aminobenzoate degradation: 2, 6
- Transport, Outer Membrane Porin: 2, 5
- Pentose and glucuronate interconversions: 2, 4
- Butanoate metabolism: 2, 58
- superpathway of chorismate metabolism: 2, 1
- Lysine degradation: 2, 30
- adenosylcobalamin biosynthesis II (aerobic): 2, 2
- D-Alanine metabolism: 2, 1
- aerobic respiration I (cytochrome c): 2, 11
- Synthesis and degradation of ketone bodies: 2, 3
- long-chain fatty acid activation: 2, 56
- Valine, leucine, and isoleucine metabolism: 2, 12
- Transport, extracellular: 2, 1
- Biosynthesis of siderophore group nonribosomal peptides: 1, 3
- (aminomethyl)phosphonate degradation: 1, 1
- Methionine Metabolism: 1, 1
- Polycyclic aromatic hydrocarbon degradation: 1, 3
- Purine and Pyrimidine Biosynthesis: 1, 1
- Cyanoamino acid metabolism: 1, 3
- Vitamin B12 metabolism: 1, 1
- Teichoic acid biosynthesis: 1, 1
- superpathway of phospholipid biosynthesis I (bacteria): 1, 1
- Peptidoglycan Metabolism: 1, 4
- 1,3-propanediol biosynthesis (engineered): 1, 1
- superoxide radicals degradation: 1, 1
- choline-O-sulfate degradation: 1, 1
- TCA cycle VII (acetate-producers): 1, 1
- Dioxin degradation: 1, 3
- Oxidoreduction of electron transfer metabolites: 1, 15
- Alanine and Aspartate Metabolism: 1, 1
- Lipids: 1, 16
- heterolactic fermentation: 1, 2
- ATP biosynthesis: 1, 6
- ophiobolin F biosynthesis: 1, 1
- enterobacterial common antigen biosynthesis: 1, 1
- L-carnitine degradation I: 1, 1
- Quinone Biosynthesis: 1, 1
- pyruvate fermentation to hexanol (engineered): 1, 16
- pyruvate to cytochrome bo oxidase electron transfer: 1, 1
- L-valine degradation I: 1, 2
- Central Metabolism: 1, 2
- Carbon fixation pathways in prokaryotes: 1, 7
- superpathway of cytosolic glycolysis (plants), pyruvate dehydrogenase and TCA cycle: 1, 1
- Channel-type facilitator: 1, 3
- Styrene degradation: 1, 4
- trehalose biosynthesis I: 1, 1
- Nucleotide Metabolism: 1, 2
- arsenic detoxification (mammals): 1, 1
- superpathway of histidine, purine, and pyrimidine biosynthesis: 1, 1
- Tryptophan metabolism: 1, 4
- Respiration: 1, 6
- sedoheptulose bisphosphate bypass: 1, 1
- pyruvate fermentation to ethanol II: 1, 1
- Alternate Carbon: 1, 1
- superpathway of purine nucleotides de novo biosynthesis II: 1, 1
- pentose phosphate pathway (oxidative branch) I: 1, 1
- Fatty acid activation: 1, 56
- L-lysine biosynthesis I: 1, 0
- Threonine and Lysine Metabolism: 1, 0
- Fatty acid synthesis: 1, 0
- poly(ribitol phosphate) wall teichoic acid biosynthesis I (B. subtilis): 1, 0

Biomass reaction GramPositiveBiomass auto biomass: 41.2914 ATP + 0.00793966 NAD + 0.00793966 NADP + 0.00793966 CoA + 0.00793966 FAD + 0.00793966 Pyridoxal phosphate + 0.00793966 S-Adenosyl-L-methionine + 0.261005 L-Glutamate + 0.00793966 Heme + 0.00793966 Mn2+ + 0.409331 Glycine + 0.00793966 Zn2+ + 0.267561 L-Alanine + 0.0424026 GTP + 0.323695 L-Lysine + 0.148326 L-Aspartate + 0.00793966 GSH + 0.00793966 Sulfate + 0.193398 L-Arginine + 0.0261242 CTP + 0.261005 L-Glutamine + 0.216753 L-Serine + 0.00793966 TPP + 0.00793966 Cu2+ + 0.113498 L-Methionine + 0.0282247 UTP + 0.00793966 Ca2+ + 0.0544956 L-Tryptophan + 0.176189 L-Phenylalanine + 41.257 H+ + 0.11104 L-Tyrosine + 0.056954 L-Cysteine + 0.00793966 Tetrahydrofolate + 0.00793966 Cl- + 0.34746 L-Leucine + 0.00908168 dATP + 0.00793966 Putrescine + 0.0819482 L-Histidine + 0.161028 L-Proline + 0.148326 L-Asparagine + 0.00793966 Co2+ + 0.307716 L-Valine + 0.186842 L-Threonine + 0.00793966 Calomide + 0.00793966 10-Formyltetrahydrofolate + 0.00793966 K+ + 0.00793966 Riboflavin + 0.0177872 dGTP + 0.00793966 Mg + 0.00793966 Spermidine + 0.270429 L-Isoleucine + 0.00793966 5-Methyltetrahydrofolate + 0.0177872 dCTP + 0.00908168 TTP + 0.00793966 Siroheme + 0.00180606 Bactoprenyl diphosphate + 0.00793966 Fe2+ + 0.00793966 fe3 + 0.00180606 tcam + 0.00793966 ACP + 0.00793966 2-Demethylmenaquinone 8 + 0.00793966 Menaquinone 8 + 0.00858713 phosphatidylethanolamine dioctadecanoyl + 0.00858713 Phosphatidylglycerol dioctadecanoyl + 0.00793966 Ubiquinone-8 + 0.00180606 Peptidoglycan polymer (n subunits) + 0.00180606 glycerol teichoic acid (n=45), linked, unsubstituted + 0.00180606 glycerol teichoic acid (n=45), linked, D-ala substituted + 0.00180606 glycerol teichoic acid (n=45), linked, glucose substituted + 0.00858713 Diisoheptadecanoylphosphatidylethanolamine + 0.00858713 Dianteisoheptadecanoylphosphatidylethanolamine + 0.00858713 Diisoheptadecanoylphosphatidylglycerol + 0.00858713 Dianteisoheptadecanoylphosphatidylglycerol + 0.00180606 Stearoyllipoteichoic acid (n=24), linked, unsubstituted + 0.00180606 Isoheptadecanoyllipoteichoic acid (n=24), linked, unsubstituted + 0.00180606 Anteisoheptadecanoyllipoteichoic acid (n=24), linked, unsubstituted + 0.00180606 Stearoyllipoteichoic acid (n=24), linked, glucose substituted + 0.00180606 Isoheptadecanoyllipoteichoic acid (n=24), linked, glucose substituted + 0.00180606 Anteisoheptadecanoyllipoteichoic acid (n=24), linked, glucose substituted + 0.00180606 Stearoyllipoteichoic acid (n=24), linked, N-acetyl-D-glucosamine + 0.00180606 Isoheptadecanoyllipoteichoic acid (n=24), linked, N-acetyl-D-glucosamine + 0.00180606 Anteisoheptadecanoyllipoteichoic acid (n=24), linked, N-acetyl-D-glucosamine + 0.00180606 Stearoyllipoteichoic acid (n=24), linked, D-alanine substituted + 0.00180606 Isoheptadecanoyllipoteichoic acid (n=24), linked, D-alanine substituted + 0.00180606 Anteisoheptadecanoyllipoteichoic acid (n=24), linked, D-alanine substituted + 0.00858713 Stearoylcardiolipin (B. subtilis) + 0.00858713 Isoheptadecanoylcardiolipin (B. subtilis) + 0.00858713 Anteisoheptadecanoylcardiolipin (B. subtilis) + Protein biosynthesis + DNA replication + RNA transcription => 45.354 H2O + 41.257 ADP + 41.2491 Phosphate + 0.184884 PPi + 0.00793966 Dimethylbenzimidazole + 0.00793966 Cobinamide + Biomass + 0.00793966 apo-ACP + 0.00722423 Peptidoglycan polymer (n-1 subunits)